One subsystem of KBase model GCF_000063605.1, a genome-scale metabolic model of Mycoplasmopsis agalactiae PG2: 5 reactions and 2 genes.
The model file names no subsystems; reactions are grouped by the subsystem or pathway that their identifiers have in BiGG, VMH, KEGG or MetaCyc, so a group may be only a fragment of its pathway.

- NADP + 5-10-Methylenetetrahydrofolate ⇌ NADPH + 5-10-Methenyltetrahydrofolate in the cytosol. 5,10-methylenetetrahydrofolate:NADP+ oxidoreductase (EC 1.5.1.5), encoded by MAG_RS00705.
- H2O + 5-10-Methenyltetrahydrofolate ⇌ H+ + 10-Formyltetrahydrofolate in the cytosol. 5,10-Methenyltetrahydrofolate 5-hydrolase(decyclizing) (EC 3.5.4.9), encoded by MAG_RS00705.
- ATP + 5-Formyltetrahydrofolate → ADP + Phosphate + 5-10-Methenyltetrahydrofolate in the cytosol. 5-Formyltetrahydrofolate cyclo-ligase (ADP-forming) (EC 6.3.3.2), encoded by MAG_RS02935.
- NADPH + H+ + 5-10-Methylenetetrahydrofolate → NADP + 5-Methyltetrahydrofolate in the cytosol. 5-methyltetrahydrofolate:NADP+ oxidoreductase (EC 1.5.1.20), no gene assigned.
- NADPH + H+ + Dihydrofolate → NADP + Tetrahydrofolate in the cytosol. 5,6,7,8-Tetrahydrofolate:NADP+ oxidoreductase (EC 1.5.1.3), no gene assigned.

Subsystem: One carbon pool by folate